Fructose and mannose metabolism in Streptobacillus moniliformis
Subsystem of 34105.52 (emmamglass/Bacterial_Pathogens_GENRE_Database), a genome-scale metabolic model of Streptobacillus moniliformis. It holds 7 reactions and 16 genes.
The model file names no subsystems; reactions are grouped by the subsystem or pathway that their identifiers have in BiGG, VMH, KEGG or MetaCyc, so a group may be only a fragment of its pathway.
Gene identifiers with a prefix, such as tit:Thit_2024, appear to be sequence matches in KEGG and can belong to other species.

1. Protein-N(pai)-phosphohistidine:sugar N(pai)-phosphotransferase (rxn06348_c), EC 2.7.1.69
   D-Fructose + Protein N-pros-phosphohistidine ⇌ D-fructose-1-phosphate + Protein histidine  (cytosol)
   Genes: tit:Thit_2024 or fnu:FN1491 or smf:Smon_0110 or smf:Smon_1350 or bhd:BHYOB78_10980 or smf:Smon_0221 or hli:HLI_15845 or lsz:JCM16776_0576

2. Fructose-1-Phosphate Kinase (rxn30019_c), EC 2.7.1.56
   ATP + D-fructose-1-phosphate ⇌ ADP + H+ + D-fructose-1,6-bisphosphate  (cytosol)
   Genes: smf:Smon_0109

3. D-Fructose 1-phosphate D-glyceraldehyde-3-phosphate-lyase (rxn38459_c), EC 4.1.2.13
   D-fructose-1-phosphate ⇌ D-Glyceraldehyde + Glycerone-phosphate  (cytosol)
   Genes: smf:Smon_0035

4. Protein-N(pai)-phosphohistidine:sugar N(pai)-phosphotransferase (rxn15351_c), EC 2.7.1.69
   beta-D-Mannose + Protein N-pros-phosphohistidine ⇌ D-mannose-6-phosphate + Protein histidine  (cytosol)
   Genes: smf:Smon_1300 or vte:BHY08_06865 or smf:Smon_1299

5. D-mannose-6-phosphate aldose-ketose-isomerase (rxn32684_c), EC 5.3.1.8
   D-mannose-6-phosphate ⇌ 6-O-phosphonato-beta-D-fructofuranose  (cytosol)
   Genes: smf:Smon_1327

6. Protein-N(pai)-phosphohistidine:sugar N(pai)-phosphotransferase (rxn06224_c), EC 2.7.1.69
   D-Mannitol + Protein N-pros-phosphohistidine ⇌ 1-O-phosphonato-D-mannitol + Protein histidine  (cytosol)
   Genes: dat:HRM2_08670

7. D-Allose-6-Phosphate Aldose-Ketose-Isomerase (rxn08113_c), EC 5.3.1.-
   D-Allose 6-phosphate ⇌ Allulose 6-phosphate  (cytosol)
   Genes: smf:Smon_0559

Genes: tit:Thit_2024, fnu:FN1491, smf:Smon_0110, smf:Smon_1350, bhd:BHYOB78_10980, smf:Smon_0221, hli:HLI_15845, lsz:JCM16776_0576, smf:Smon_1300, vte:BHY08_06865, smf:Smon_1299, smf:Smon_1327, dat:HRM2_08670, smf:Smon_0109, smf:Smon_0035, smf:Smon_0559